AGORA2 Escherichia coli 5 0959: Cholesterol metabolism
Organism: Escherichia coli 5 0959
5 reactions and 5 genes.

1. Dimethylallyltranstransferase, EC 2.5.1.1
   Dimethylallyl diphosphate + Isopentenyl diphosphate → Geranyl diphosphate + Diphosphate  (cytosol)
   Genes: EC50959_RS13990 and EC50959_RS19235 and unknown genes
   Rhea 22411; KEGG R01658; MetaNetX MNXR97512

2. Geranyltranstransferase, EC 2.5.1.10
   Geranyl diphosphate + Isopentenyl diphosphate → Farnesyl diphosphate + Diphosphate  (cytosol)
   Genes: (EC50959_RS13990 and unknown genes and EC50959_RS19235) or EC50959_RS13990
   Rhea 19364; KEGG R02003; MetaNetX MNXR99634

3. Farnesyltranstransferase, EC 2.5.1.29
   Farnesyl diphosphate + Isopentenyl diphosphate → 2-trans,6-trans,10-trans-geranylgeranyl diphosphate(3-) + Diphosphate  (cytosol)
   Genes: EC50959_RS19235
   MetaNetX MNXR55435

4. Farnesyltranstransferase (Trans, Trans, Cis-Geranylgeranyl Diphosphate-Generating), EC 2.5.1.-
   Farnesyl diphosphate + Isopentenyl diphosphate → Diphosphate + trans,trans,cis-Geranylgeranyl diphosphate  (cytosol)
   Genes: EC50959_RS15110
   MetaNetX MNXR99666

5. Squalene epoxidase (nad[c])
   H+ + NADH + O2 + squalene → (S)-2,3-epoxysqualene + H2O + NAD+  (cytosol)
   Genes: WP_000649829.1 or WP_001295522.1
   MetaNetX MNXR4898